AGORA2 Haemophilus influenzae PittAA, a genome-scale metabolic model of Haemophilus influenzae PittAA: subsystems with one or two reactions
Reactions are grouped by the subsystem they have in other AGORA2 strains.

Butanoate metabolism
1. Acetyl-CoA:acetoacetyl-CoA transferase, reversible, EC 2.8.3.8
   Acetoacetyl-CoA + Acetate <-> Acetoacetate + Acetyl-CoA  (cytoplasm)
   Genes: CGSHIAA_RS05580 and CGSHIAA_RS05575
2. Acetyl-CoA:butyrate-CoA transferase, reversible, EC 2.8.3.8
   Acetate + Butanoyl-CoA <-> Acetyl-CoA + Butyrate  (cytoplasm)
   Genes: CGSHIAA_RS05575 and CGSHIAA_RS05580

Beta-alanine metabolism
1. Aspartate 1-Decarboxylase, EC 4.1.1.11, 4.1.1.15
   L-aspartate + proton -> beta-alanine + Carbon dioxide  (cytoplasm)

N-glycan degradation
1. Dolichyl-beta-D-mannosyl-phosphate dolichylphosphohydrolase
   Dolichyl phosphate D-mannose, human liver homolog + 10 Water <-> dolichyl phosphate(2-) + 10 proton + 10 D-Mannose  (cytoplasm)

Nucleotide sugar metabolism
1. Glucose-1-Phosphate Thymidylyltransferase, EC 2.7.7.24
   dTTP + D-Glucose 1-phosphate + proton -> dTDP-glucose(2-) + Diphosphate  (cytoplasm)
2. DTDPglucose 4, 6-Dehydratase, EC 4.2.1.46
   dTDP-glucose(2-) -> dTDP-4-dehydro-6-deoxy-alpha-D-glucose(2-) + Water  (cytoplasm)
   Genes: CGSHIAA_RS09095

tRNA Charging
1. glutamyl-tRNA reductase, EC 1.2.1.70
   L-Glutamyl-tRNA(Glu) + proton + Nicotinamide adenine dinucleotide phosphate - reduced -> L-Glutamate 1-semialdehyde + Nicotinamide adenine dinucleotide phosphate + tRNA (Glu)  (cytoplasm)
2. Glutamyl-tRNA synthetase, EC 6.1.1.17
   ATP + L-glutamate + tRNA (Glu) -> AMP + L-Glutamyl-tRNA(Glu) + Diphosphate  (cytoplasm)
   Genes: CGSHIAA_RS03905

Miscellaneous
1. Carboxylic Acid Dissociation, EC 4.2.1.1
   Carbon dioxide + Water <-> proton + Bicarbonate  (cytoplasm)
   Genes: CGSHIAA_RS05135

N-glycan metabolism
1. GDPmannose:Dolichyl-Phosphate O-Beta-D-Mannosyltransferase, EC 2.4.1.83
   dolichyl phosphate(2-) + GDP-alpha-D-mannose(2-) -> Dolichyl phosphate D-mannose, human liver homolog + GDP  (cytoplasm)

Glyoxylate and dicarboxylate metabolism
1. Phosphoglycolate Phosphatase, EC 3.1.3.18
   2-phosphonatoglycolate(3-) + Water -> glycolate + hydrogenphosphate  (cytoplasm)
   Genes: CGSHIAA_RS03055

Oxidative phosphorylation
1. Inorganic Diphosphatase, EC 3.6.1.1
   Water + Diphosphate -> proton + 2 hydrogenphosphate  (cytoplasm)
   Genes: CGSHIAA_RS03200

Selenoamino acid metabolism
1. Selenophosphate Synthase, EC 2.7.9.3
   ATP + Water + Selenide -> AMP + hydrogenphosphate + Selenophosphate  (cytoplasm)
   Genes: CGSHIAA_RS01725

Naphthalene degradation
1. Acetyl-CoA:acetoacetyl-CoA transferase, alpha subunit (EC 2.8.3.8), EC 2.8.3.-
   Naphthyl-2-methyl-succinic acid + Succinyl-CoA <-> Naphthyl-2-methyl-succinyl-CoA + Succinate  (cytoplasm)
   Genes: CGSHIAA_RS05580 and CGSHIAA_RS05575

Others
1. Peptide-methionine thioredoxin-disulfide S-oxidoreductase
   Water + Peptide-L-methionine + Oxidized thioredoxin <-> Peptide-L-methionine (R)-S-oxide + Reduced thioredoxin  (cytoplasm)
   Genes: CGSHIAA_RS04880

Unassigned
1. ATP:(R)-Glycerate 3-Phosphotransferase Ec:2.7.1.31
   ATP + D-glycerate -> 3-Phospho-D-glycerate + ADP + proton  (cytoplasm)
   Genes: CGSHIAA_RS02360